Pathway: beta-Alanine metabolism - Serratia sp. FGI94
KEGG pathway smaf00410
Organism: Serratia sp. FGI94 (Prokaryotes > Bacteria > Enterobacteria > Serratia)
The steps and any description are KEGG's general ones. This genome's genes are matched to them by orthology.
Class: Metabolism > Metabolism of other amino acids

[Reactions]
  Propenoyl-CoA <=> 3-Hydroxypropionyl-CoA. 3-Hydroxypropionyl-CoA <=> Propenoyl-CoA + H2O (R03045, EC 4.2.1.17). Catalysed by enoyl-CoA hydratase: D781_2885; 3-hydroxyacyl-CoA dehydrogenase / enoyl-CoA hydratase / 3-hydroxybutyryl-CoA epimerase: D781_3165; 3-hydroxyacyl-CoA dehydrogenase / enoyl-CoA hydratase / 3-hydroxybutyryl-CoA epimerase / enoyl-CoA isomerase: D781_0228.
  3-Oxopropanoate => Acetyl-CoA. 3-Oxopropanoate + CoA + NAD+ <=> Acetyl-CoA + CO2 + NADH + H+ (R00705, EC 1.2.1.18, 1.2.1.27). Catalysed by malonate-semialdehyde dehydrogenase (acetylating) / methylmalonate-semialdehyde dehydrogenase: D781_4375.
  3-Oxopropanoate => Acetyl-CoA. 3-Oxopropanoate + CoA + NADP+ <=> Acetyl-CoA + CO2 + NADPH + H+ (R00706, EC 1.2.1.18). Catalysed by malonate-semialdehyde dehydrogenase (acetylating) / methylmalonate-semialdehyde dehydrogenase: D781_4375.
  beta-Alanine <=> 3-Oxopropanoate. beta-Alanine + 2-Oxoglutarate <=> 3-Oxopropanoate + L-Glutamate (R00908, EC 2.6.1.19). Catalysed by 4-aminobutyrate aminotransferase: D781_4034.
  beta-Alanine => Pantothenate. ATP + (R)-Pantoate + beta-Alanine <=> AMP + Diphosphate + Pantothenate (R02473, EC 6.3.2.1). Catalysed by pantoate--beta-alanine ligase: D781_3716.
  L-Aspartate => beta-Alanine. L-Aspartate <=> beta-Alanine + CO2 (R00489, EC 4.1.1.11). Catalysed by aspartate 1-decarboxylase: D781_3717.
